AGORA2 Escherichia coli KTE198: Squalene and cholesterol synthesis
Organism: Escherichia coli KTE198
4 reactions and 8 genes.

1. Diphosphomevalonate Decarboxylase, Cytosol (DPMVDc)
   (R)-5-Diphosphomevalonate + ATP -> ADP + CO2 + Isopentenyl diphosphate + phosphate  (cytosol)
   Genes: WP_000137657.1

2. Isopentenyl-Diphosphate D-Isomerase (IPDDI), EC 5.3.3.2
   Isopentenyl diphosphate <-> Dimethylallyl diphosphate  (cytosol)
   Genes: A157_RS19625 or WP_001192820.1

3. (2E,6E)-farnesyl-diphosphate diphosphate-lyase(alpha-farnesene-forming) (FDPDPL)
   Farnesyl diphosphate <-> alpha-Farnesene + Diphosphate  (cytosol)
   Genes: A157_RS22420 or WP_001333535.1

4. Mevalonate Kinase (ATP) Cytosol (MEVK1c)
   ATP + (R)-mevalonate -> (R)-5-phosphonatomevalonate(3-) + ADP + H+  (cytosol)
   Genes: A157_RS27515 or WP_001219309.1 or A157_RS27585